iRno_heart (BonnieDougherty/Cardiotoxicity): Transport (part 12 of 13)
Organism: an organism or community that the file does not name
2775 reactions and 436 genes.

2419. RCR20440
   L-carnitine [cytosol] + L-octanoylcarnitine [compartment p] <=> L-carnitine [compartment p] + L-octanoylcarnitine [cytosol]
   Genes: 314441 or 117035
   Evidence: PMID 14598172, 18406340, 6361812, 8132483, 1735445, 1988962, 2351134, 2355017, 7892212

2420. RCR20441
   L-carnitine [cytosol] + O-propanoylcarnitine [compartment p] <=> L-carnitine [compartment p] + O-propanoylcarnitine [cytosol]
   Genes: 314441 or 117035

2421. RCR20385
   L-carnitine [cytosol] + O-propanoylcarnitine [mitochondrion] <=> L-carnitine [mitochondrion] + O-propanoylcarnitine [cytosol]
   Genes: 314441 or 117035
   Evidence: PMID 14598172, 18406340, 6361812, 8132483, 1735445, 1988962, 2351134, 2355017, 7892212

2422. RCR20165
   butyryl-CoA [mitochondrion] + L-carnitine [cytosol] <=> butyryl-CoA [cytosol] + L-carnitine [mitochondrion]
   Evidence: PMID 14598172, 6361812, 8132483

2423. RCR20164
   butyryl-CoA [cytosol] => butyryl-CoA [mitochondrion]

2424. RCR20382
   L-carnitine [cytosol] + O-butanoylcarnitine [mitochondrion] <=> L-carnitine [mitochondrion] + O-butanoylcarnitine [cytosol]
   Genes: 117035
   Evidence: PMID 14598172, 18406340, 6361812, 8132483, 1735445, 1988962, 2351134, 2355017, 7892212

2425. RCR20383
   L-carnitine [mitochondrion] + L-octanoylcarnitine [cytosol] <=> L-carnitine [cytosol] + L-octanoylcarnitine [mitochondrion]
   Genes: 117035
   Evidence: PMID 14598172, 18406340, 6361812, 8132483, 1735445, 1988962, 2351134, 2355017, 7892212

2426. RCR20061
   L-carnitine [cytosol] => L-carnitine [mitochondrion]
   Genes: 29726 or 117035
   Evidence: PMID 10460205, 1296165, 16288981, 17466261, 2199597, 6219439, 6361812, 8353366, 14598172

2427. RCR20384
   L-carnitine [mitochondrion] + O-acetylcarnitine [cytosol] => L-carnitine [cytosol] + O-acetylcarnitine [mitochondrion]
   Genes: 314441 or 117035
   Evidence: PMID 14598172, 18406340, 6361812, 8132483, 1735445, 1988962, 2351134, 2355017, 7892212

2428. RCR20361
   L-carnitine [cytosol] <=> L-carnitine [endoplasmic reticulum]
   Genes: 29726
   Evidence: PMID 10460205, 1296165, 16288981, 17466261, 2199597, 6219439, 6361812, 8353366

2429. RCR20442
   L-carnitine [cytosol] + O-acetylcarnitine [endoplasmic reticulum] <=> L-carnitine [endoplasmic reticulum] + O-acetylcarnitine [cytosol]
   Genes: 29726
   Evidence: PMID 14598172, 18406340, 6361812, 8132483, 1735445, 1988962, 2351134, 2355017, 7892212

2430. RCR20443
   L-carnitine [cytosol] + malonyl-carnitin [endoplasmic reticulum] <=> L-carnitine [endoplasmic reticulum] + malonyl-carnitin [cytosol]
   Genes: 314441 or 117035
   Evidence: PMID 14598172, 18406340, 6361812, 8132483, 1735445, 1988962, 2351134, 2355017, 7892212

2431. RCR20444
   dodecanoylcarnitine [endoplasmic reticulum] + L-carnitine [cytosol] <=> dodecanoylcarnitine [cytosol] + L-carnitine [endoplasmic reticulum]
   Genes: 29726

2432. RCR20387
   dodecanoylcarnitine [mitochondrion] + L-carnitine [cytosol] <=> dodecanoylcarnitine [cytosol] + L-carnitine [mitochondrion]
   Genes: 24904 or 314441 or 117035 or 64037 or 192273 or 171397

2433. RCR20386
   L-carnitine [mitochondrion] + malonyl-carnitin [cytosol] => L-carnitine [cytosol] + malonyl-carnitin [mitochondrion]
   Genes: 24904 or 314441 or 117035 or 64037 or 192273 or 171397
   Evidence: PMID 14598172, 18406340, 6361812, 8132483, 1735445, 1988962, 2351134, 2355017, 7892212

2434. RCR20388
   L-carnitine [cytosol] + tridecanoylcarnitine [mitochondrion] <=> L-carnitine [mitochondrion] + tridecanoylcarnitine [cytosol]
   Genes: 24904 or 314441 or 117035 or 64037 or 192273 or 171397

2435. RCR20389
   L-carnitine [cytosol] + tetradecanoylcarnitine [mitochondrion] <=> L-carnitine [mitochondrion] + tetradecanoylcarnitine [cytosol]
   Genes: 24904 or 314441 or 117035 or 64037 or 192273 or 171397

2436. RCR20390
   L-carnitine [cytosol] + tetradecenoylcarnitine(5) [mitochondrion] <=> L-carnitine [mitochondrion] + tetradecenoylcarnitine(5) [cytosol]
   Genes: 24904 or 314441 or 117035 or 64037 or 192273 or 171397

2437. RCR20391
   L-carnitine [cytosol] + tetradecenoylcarnitine(7) [mitochondrion] <=> L-carnitine [mitochondrion] + tetradecenoylcarnitine(7) [cytosol]
   Genes: 24904 or 314441 or 117035 or 64037 or 192273 or 171397

2438. RCR20392
   L-carnitine [cytosol] + tetradecenoylcarnitine(9) [mitochondrion] <=> L-carnitine [mitochondrion] + tetradecenoylcarnitine(9) [cytosol]
   Genes: 24904 or 314441 or 117035 or 64037 or 192273 or 171397

2439. RCR20393
   L-carnitine [cytosol] + pentadecanoylcarnitine [mitochondrion] <=> L-carnitine [mitochondrion] + pentadecanoylcarnitine [cytosol]
   Genes: 24904 or 314441 or 117035 or 64037 or 192273 or 171397

2440. RCR20394
   L-carnitine [cytosol] + L-palmitoylcarnitine [mitochondrion] <=> L-carnitine [mitochondrion] + L-palmitoylcarnitine [cytosol]
   Genes: 24904 or 314441 or 117035 or 64037 or 192273 or 171397
   Evidence: PMID 14598172, 18406340, 6361812, 8132483, 1735445, 1988962, 2351134, 2355017, 7892212, 9399886

2441. RCR20395
   hexadecenoylcarnitine(9) [mitochondrion] + L-carnitine [cytosol] <=> hexadecenoylcarnitine(9) [cytosol] + L-carnitine [mitochondrion]
   Genes: 24904 or 314441 or 117035 or 64037 or 192273 or 171397

2442. RCR20452
   hexadecenoylcarnitine(9) [endoplasmic reticulum] + L-carnitine [cytosol] <=> hexadecenoylcarnitine(9) [cytosol] + L-carnitine [endoplasmic reticulum]
   Genes: 29726

2443. RCR20445
   L-carnitine [cytosol] + tridecanoylcarnitine [endoplasmic reticulum] <=> L-carnitine [endoplasmic reticulum] + tridecanoylcarnitine [cytosol]
   Genes: 29726

2444. RCR20446
   L-carnitine [cytosol] + tetradecanoylcarnitine [endoplasmic reticulum] <=> L-carnitine [endoplasmic reticulum] + tetradecanoylcarnitine [cytosol]
   Genes: 29726

2445. RCR20447
   L-carnitine [cytosol] + tetradecenoylcarnitine(5) [endoplasmic reticulum] <=> L-carnitine [endoplasmic reticulum] + tetradecenoylcarnitine(5) [cytosol]
   Genes: 29726

2446. RCR20448
   L-carnitine [cytosol] + tetradecenoylcarnitine(7) [endoplasmic reticulum] <=> L-carnitine [endoplasmic reticulum] + tetradecenoylcarnitine(7) [cytosol]
   Genes: 29726

2447. RCR20449
   L-carnitine [cytosol] + tetradecenoylcarnitine(9) [endoplasmic reticulum] <=> L-carnitine [endoplasmic reticulum] + tetradecenoylcarnitine(9) [cytosol]
   Genes: 29726

2448. RCR20450
   L-carnitine [cytosol] + pentadecanoylcarnitine [endoplasmic reticulum] <=> L-carnitine [endoplasmic reticulum] + pentadecanoylcarnitine [cytosol]
   Genes: 29726

2449. RCR20451
   L-carnitine [cytosol] + L-palmitoylcarnitine [endoplasmic reticulum] <=> L-carnitine [endoplasmic reticulum] + L-palmitoylcarnitine [cytosol]
   Genes: 29726
   Evidence: PMID 14598172, 18406340, 6361812, 8132483, 1735445, 1988962, 2351134, 2355017, 7892212, 9399886

2450. RCR20453
   L-carnitine [cytosol] + palmitoleoyl-carnitine [endoplasmic reticulum] <=> L-carnitine [endoplasmic reticulum] + palmitoleoyl-carnitine [cytosol]
   Genes: 29726
   Evidence: PMID 14598172, 18406340, 6361812, 8132483, 1735445, 1988962, 2351134, 2355017, 7892212

2451. RCR20454
   heptadecanoylcarnitine [endoplasmic reticulum] + L-carnitine [cytosol] <=> heptadecanoylcarnitine [cytosol] + L-carnitine [endoplasmic reticulum]
   Genes: 29726

2452. RCR20397
   heptadecanoylcarnitine [mitochondrion] + L-carnitine [cytosol] <=> heptadecanoylcarnitine [cytosol] + L-carnitine [mitochondrion]
   Genes: 24904 or 314441 or 117035 or 64037 or 192273 or 171397

2453. RCR20396
   L-carnitine [cytosol] + palmitoleoyl-carnitine [mitochondrion] <=> L-carnitine [mitochondrion] + palmitoleoyl-carnitine [cytosol]
   Genes: 24904 or 314441 or 117035 or 64037 or 192273 or 171397
   Evidence: PMID 14598172, 18406340, 6361812, 8132483, 1735445, 1988962, 2351134, 2355017, 7892212

2454. RCR20398
   heptadecenoylcarnitine(7) [mitochondrion] + L-carnitine [cytosol] <=> heptadecenoylcarnitine(7) [cytosol] + L-carnitine [mitochondrion]
   Genes: 24904 or 314441 or 117035 or 64037 or 192273 or 171397

2455. RCR20455
   heptadecenoylcarnitine(7) [endoplasmic reticulum] + L-carnitine [cytosol] <=> heptadecenoylcarnitine(7) [cytosol] + L-carnitine [endoplasmic reticulum]
   Genes: 29726

2456. RCR20456
   heptadecenoylcarnitine(8) [endoplasmic reticulum] + L-carnitine [cytosol] <=> heptadecenoylcarnitine(8) [cytosol] + L-carnitine [endoplasmic reticulum]
   Genes: 29726

2457. RCR20399
   heptadecenoylcarnitine(8) [mitochondrion] + L-carnitine [cytosol] <=> heptadecenoylcarnitine(8) [cytosol] + L-carnitine [mitochondrion]
   Genes: 24904 or 314441 or 117035 or 64037 or 192273 or 171397

2458. RCR20400
   L-carnitine [cytosol] + stearoylcarnitine [mitochondrion] <=> L-carnitine [mitochondrion] + stearoylcarnitine [cytosol]
   Genes: 24904 or 314441 or 117035 or 64037 or 192273 or 171397

2459. RCR20401
   L-carnitine [cytosol] + octadecenoylcarnitine(5) [mitochondrion] <=> L-carnitine [mitochondrion] + octadecenoylcarnitine(5) [cytosol]
   Genes: 24904 or 314441 or 117035 or 64037 or 192273 or 171397

2460. RCR20402
   L-carnitine [cytosol] + octadecenoylcarnitine(7) [mitochondrion] <=> L-carnitine [mitochondrion] + octadecenoylcarnitine(7) [cytosol]
   Genes: 24904 or 314441 or 117035 or 64037 or 192273 or 171397

2461. RCR20403
   L-carnitine [cytosol] + L-oleoylcarnitine [mitochondrion] <=> L-carnitine [mitochondrion] + L-oleoylcarnitine [cytosol]
   Genes: 24904 or 314441 or 117035 or 64037 or 192273 or 171397
   Evidence: PMID 14598172, 18406340, 6361812, 8132483, 1735445, 1988962, 2351134, 2355017, 7892212

2462. RCR20404
   (9E)-octadecenoylcarnitine [cytosol] + L-carnitine [mitochondrion] <=> (9E)-octadecenoylcarnitine [mitochondrion] + L-carnitine [cytosol]
   Genes: 24904 or 314441 or 117035 or 64037 or 192273 or 171397

2463. RCR20405
   L-carnitine [cytosol] + octadecenoylcarnitine(11) [mitochondrion] <=> L-carnitine [mitochondrion] + octadecenoylcarnitine(11) [cytosol]
   Genes: 24904 or 314441 or 117035 or 64037 or 192273 or 171397

2464. RCR20406
   (6Z,9Z)-octadecadienoylcarnitine [cytosol] + L-carnitine [mitochondrion] <=> (6Z,9Z)-octadecadienoylcarnitine [mitochondrion] + L-carnitine [cytosol]
   Genes: 24904 or 314441 or 117035 or 64037 or 192273 or 171397

2465. RCR20407
   L-carnitine [cytosol] + nonadecanoylcarnitine [mitochondrion] <=> L-carnitine [mitochondrion] + nonadecanoylcarnitine [cytosol]
   Genes: 24904 or 314441 or 117035 or 64037 or 192273 or 171397

2466. RCR20408
   eicosanoylcarnitine [mitochondrion] + L-carnitine [cytosol] <=> eicosanoylcarnitine [cytosol] + L-carnitine [mitochondrion]
   Genes: 24904 or 314441 or 117035 or 64037 or 192273 or 171397

2467. RCR20464
   eicosanoylcarnitine [endoplasmic reticulum] + L-carnitine [cytosol] <=> eicosanoylcarnitine [cytosol] + L-carnitine [endoplasmic reticulum]
   Genes: 29726

2468. RCR20457
   L-carnitine [cytosol] + stearoylcarnitine [endoplasmic reticulum] <=> L-carnitine [endoplasmic reticulum] + stearoylcarnitine [cytosol]
   Genes: 29726

2469. RCR20458
   L-carnitine [cytosol] + octadecenoylcarnitine(5) [endoplasmic reticulum] <=> L-carnitine [endoplasmic reticulum] + octadecenoylcarnitine(5) [cytosol]
   Genes: 29726

2470. RCR20459
   L-carnitine [endoplasmic reticulum] + L-oleoylcarnitine [cytosol] => L-carnitine [cytosol] + L-oleoylcarnitine [endoplasmic reticulum]
   Genes: 29726
   Evidence: PMID 14598172, 18406340, 6361812, 8132483, 1735445, 1988962, 2351134, 2355017, 7892212

2471. RCR20409
   eicosenoylcarnitine(7) [mitochondrion] + L-carnitine [cytosol] <=> eicosenoylcarnitine(7) [cytosol] + L-carnitine [mitochondrion]
   Genes: 24904 or 314441 or 117035 or 64037 or 192273 or 171397

2472. RCR20467
   eicosenoylcarnitine(7) [endoplasmic reticulum] + L-carnitine [cytosol] <=> eicosenoylcarnitine(7) [cytosol] + L-carnitine [endoplasmic reticulum]
   Genes: 29726

2473. RCR20460
   (9E)-octadecenoylcarnitine [cytosol] + L-carnitine [endoplasmic reticulum] => (9E)-octadecenoylcarnitine [endoplasmic reticulum] + L-carnitine [cytosol]
   Genes: 29726

2474. RCR20410
   eicosenoylcarnitine(9) [mitochondrion] + L-carnitine [cytosol] <=> eicosenoylcarnitine(9) [cytosol] + L-carnitine [mitochondrion]
   Genes: 24904 or 314441 or 117035 or 64037 or 192273 or 171397

2475. RCR20465
   eicosenoylcarnitine(9) [endoplasmic reticulum] + L-carnitine [cytosol] <=> eicosenoylcarnitine(9) [cytosol] + L-carnitine [endoplasmic reticulum]
   Genes: 29726

2476. RCR20461
   L-carnitine [cytosol] + octadecenoylcarnitine(11) [endoplasmic reticulum] <=> L-carnitine [endoplasmic reticulum] + octadecenoylcarnitine(11) [cytosol]
   Genes: 29726

2477. RCR20462
   (6Z,9Z)-octadecadienoylcarnitine [cytosol] + L-carnitine [endoplasmic reticulum] => (6Z,9Z)-octadecadienoylcarnitine [endoplasmic reticulum] + L-carnitine [cytosol]
   Genes: 29726

2478. RCR20411
   eicosenoylcarnitine(11) [mitochondrion] + L-carnitine [cytosol] <=> eicosenoylcarnitine(11) [cytosol] + L-carnitine [mitochondrion]
   Genes: 24904 or 314441 or 117035 or 64037 or 192273 or 171397

2479. RCR20466
   eicosenoylcarnitine(11) [endoplasmic reticulum] + L-carnitine [cytosol] <=> eicosenoylcarnitine(11) [cytosol] + L-carnitine [endoplasmic reticulum]
   Genes: 29726

2480. RCR20463
   L-carnitine [cytosol] + nonadecanoylcarnitine [endoplasmic reticulum] <=> L-carnitine [endoplasmic reticulum] + nonadecanoylcarnitine [cytosol]
   Genes: 29726

2481. RCR20468
   (8Z,11Z)-eicosadienoylcarnitine [cytosol] + L-carnitine [endoplasmic reticulum] <=> (8Z,11Z)-eicosadienoylcarnitine [endoplasmic reticulum] + L-carnitine [cytosol]
   Genes: 29726

2482. RCR20412
   (8Z,11Z)-eicosadienoylcarnitine [cytosol] + L-carnitine [mitochondrion] <=> (8Z,11Z)-eicosadienoylcarnitine [mitochondrion] + L-carnitine [cytosol]
   Genes: 24904 or 314441 or 117035 or 64037 or 192273 or 171397

2483. RCR20413
   (5Z,8Z,11Z)-eicosatrienoylcarnitine [cytosol] + L-carnitine [mitochondrion] <=> (5Z,8Z,11Z)-eicosatrienoylcarnitine [mitochondrion] + L-carnitine [cytosol]
   Genes: 24904 or 314441 or 117035 or 64037 or 192273 or 171397

2484. RCR20414
   heneicosanoylcarnitine [mitochondrion] + L-carnitine [cytosol] <=> heneicosanoylcarnitine [cytosol] + L-carnitine [mitochondrion]
   Genes: 24904 or 314441 or 117035 or 64037 or 192273 or 171397

2485. RCR20470
   heneicosanoylcarnitine [endoplasmic reticulum] + L-carnitine [cytosol] <=> heneicosanoylcarnitine [cytosol] + L-carnitine [endoplasmic reticulum]
   Genes: 29726

2486. RCR20469
   (5Z,8Z,11Z)-eicosatrienoylcarnitine [cytosol] + L-carnitine [endoplasmic reticulum] <=> (5Z,8Z,11Z)-eicosatrienoylcarnitine [endoplasmic reticulum] + L-carnitine [cytosol]
   Genes: 29726

2487. RCR20415
   docosanoylcarnitine [mitochondrion] + L-carnitine [cytosol] <=> docosanoylcarnitine [cytosol] + L-carnitine [mitochondrion]
   Genes: 24904 or 314441 or 117035 or 64037 or 192273 or 171397

2488. RCR20471
   docosanoylcarnitine [endoplasmic reticulum] + L-carnitine [cytosol] <=> docosanoylcarnitine [cytosol] + L-carnitine [endoplasmic reticulum]
   Genes: 29726

2489. RCR20472
   docosenoylcarnitine [endoplasmic reticulum] + L-carnitine [cytosol] <=> docosenoylcarnitine [cytosol] + L-carnitine [endoplasmic reticulum]
   Genes: 29726

2490. RCR20416
   docosenoylcarnitine [mitochondrion] + L-carnitine [cytosol] <=> docosenoylcarnitine [cytosol] + L-carnitine [mitochondrion]
   Genes: 24904 or 314441 or 117035 or 64037 or 192273 or 171397

2491. RCR20417
   docosenoylcarnitine(11) [mitochondrion] + L-carnitine [cytosol] <=> docosenoylcarnitine(11) [cytosol] + L-carnitine [mitochondrion]
   Genes: 24904 or 314441 or 117035 or 64037 or 192273 or 171397

2492. RCR20473
   docosenoylcarnitine(11) [endoplasmic reticulum] + L-carnitine [cytosol] <=> docosenoylcarnitine(11) [cytosol] + L-carnitine [endoplasmic reticulum]
   Genes: 29726

2493. RCR20474
   L-carnitine [cytosol] + octadecatrienoylcarnitine [endoplasmic reticulum] <=> L-carnitine [endoplasmic reticulum] + octadecatrienoylcarnitine [cytosol]
   Genes: 29726

2494. RCR20475
   (6Z,9Z,12Z,15Z)-octadecatetraenoylcarnitine [cytosol] + L-carnitine [endoplasmic reticulum] <=> (6Z,9Z,12Z,15Z)-octadecatetraenoylcarnitine [endoplasmic reticulum] + L-carnitine [cytosol]
   Genes: 29726

2495. RCR20418
   L-carnitine [cytosol] + octadecatrienoylcarnitine [mitochondrion] <=> L-carnitine [mitochondrion] + octadecatrienoylcarnitine [cytosol]
   Genes: 24904 or 314441 or 117035 or 64037 or 192273 or 171397

2496. RCR20419
   (6Z,9Z,12Z,15Z)-octadecatetraenoylcarnitine [cytosol] + L-carnitine [mitochondrion] <=> (6Z,9Z,12Z,15Z)-octadecatetraenoylcarnitine [mitochondrion] + L-carnitine [cytosol]
   Genes: 24904 or 314441 or 117035 or 64037 or 192273 or 171397

2497. RCR20420
   (8Z,11Z,14Z,17Z)-eicosatetraenoylcarnitine [cytosol] + L-carnitine [mitochondrion] <=> (8Z,11Z,14Z,17Z)-eicosatetraenoylcarnitine [mitochondrion] + L-carnitine [cytosol]
   Genes: 24904 or 314441 or 117035 or 64037 or 192273 or 171397

2498. RCR20421
   (5Z,8Z,11Z,14Z,17Z)-eicosapentaenoylcarnitine [cytosol] + L-carnitine [mitochondrion] <=> (5Z,8Z,11Z,14Z,17Z)-eicosapentaenoylcarnitine [mitochondrion] + L-carnitine [cytosol]
   Genes: 24904 or 314441 or 117035 or 64037 or 192273 or 171397

2499. RCR20422
   (7Z,10Z,13Z,16Z,19Z)-docosapentaenoylcarnitine [cytosol] + L-carnitine [mitochondrion] <=> (7Z,10Z,13Z,16Z,19Z)-docosapentaenoylcarnitine [mitochondrion] + L-carnitine [cytosol]
   Genes: 24904 or 314441 or 117035 or 64037 or 192273 or 171397

2500. RCR20423
   docosahexaenoylcarnitine [mitochondrion] + L-carnitine [cytosol] <=> docosahexaenoylcarnitine [cytosol] + L-carnitine [mitochondrion]
   Genes: 24904 or 314441 or 117035 or 64037 or 192273 or 171397

2501. RCR20479
   docosahexaenoylcarnitine [endoplasmic reticulum] + L-carnitine [cytosol] <=> docosahexaenoylcarnitine [cytosol] + L-carnitine [endoplasmic reticulum]
   Genes: 29726

2502. RCR20476
   (8Z,11Z,14Z,17Z)-eicosatetraenoylcarnitine [cytosol] + L-carnitine [endoplasmic reticulum] <=> (8Z,11Z,14Z,17Z)-eicosatetraenoylcarnitine [endoplasmic reticulum] + L-carnitine [cytosol]
   Genes: 29726

2503. RCR20424
   (11Z,14Z,17Z)-eicosatrienoylcarnitine [cytosol] + L-carnitine [mitochondrion] <=> (11Z,14Z,17Z)-eicosatrienoylcarnitine [mitochondrion] + L-carnitine [cytosol]
   Genes: 24904 or 314441 or 117035 or 64037 or 192273 or 171397

2504. RCR20425
   13,16,19-docosatrienoylcarnitine [cytosol] + L-carnitine [mitochondrion] <=> 13,16,19-docosatrienoylcarnitine [mitochondrion] + L-carnitine [cytosol]
   Genes: 24904 or 314441 or 117035 or 64037 or 192273 or 171397

2505. RCR20426
   10,13,16,19-docosatetraenoylcarnitine [cytosol] + L-carnitine [mitochondrion] <=> 10,13,16,19-docosatetraenoylcarnitine [mitochondrion] + L-carnitine [cytosol]
   Genes: 24904 or 314441 or 117035 or 64037 or 192273 or 171397

2506. RCR20427
   L-carnitine [cytosol] + linoleic-carnitine [mitochondrion] <=> L-carnitine [mitochondrion] + linoleic-carnitine [cytosol]
   Genes: 24904 or 314441 or 117035 or 64037 or 192273 or 171397

2507. RCR20428
   gamma-linolenoylcarnitine [mitochondrion] + L-carnitine [cytosol] <=> gamma-linolenoylcarnitine [cytosol] + L-carnitine [mitochondrion]
   Genes: 24904 or 314441 or 117035 or 64037 or 192273 or 171397

2508. RCR20485
   gamma-linolenoylcarnitine [endoplasmic reticulum] + L-carnitine [cytosol] <=> gamma-linolenoylcarnitine [cytosol] + L-carnitine [endoplasmic reticulum]
   Genes: 29726

2509. RCR20477
   (5Z,8Z,11Z,14Z,17Z)-eicosapentaenoylcarnitine [cytosol] + L-carnitine [endoplasmic reticulum] <=> (5Z,8Z,11Z,14Z,17Z)-eicosapentaenoylcarnitine [endoplasmic reticulum] + L-carnitine [cytosol]
   Genes: 29726

2510. RCR20429
   eicosatrienoylcarnitine [mitochondrion] + L-carnitine [cytosol] <=> eicosatrienoylcarnitine [cytosol] + L-carnitine [mitochondrion]
   Genes: 24904 or 314441 or 117035 or 64037 or 192273 or 171397

2511. RCR20486
   eicosatrienoylcarnitine [endoplasmic reticulum] + L-carnitine [cytosol] <=> eicosatrienoylcarnitine [cytosol] + L-carnitine [endoplasmic reticulum]
   Genes: 29726

2512. RCR20478
   (7Z,10Z,13Z,16Z,19Z)-docosapentaenoylcarnitine [cytosol] + L-carnitine [endoplasmic reticulum] <=> (7Z,10Z,13Z,16Z,19Z)-docosapentaenoylcarnitine [endoplasmic reticulum] + L-carnitine [cytosol]
   Genes: 29726

2513. RCR20430
   arachidonyl-carnitine [mitochondrion] + L-carnitine [cytosol] <=> arachidonyl-carnitine [cytosol] + L-carnitine [mitochondrion]
   Genes: 24904 or 314441 or 117035 or 64037 or 192273 or 171397

2514. RCR20487
   arachidonyl-carnitine [endoplasmic reticulum] + L-carnitine [cytosol] <=> arachidonyl-carnitine [cytosol] + L-carnitine [endoplasmic reticulum]
   Genes: 29726
   Evidence: PMID 14598172, 1735445, 18406340, 1988962, 2351134, 2355017, 6361812, 7892212, 8132483

2515. RCR20480
   (11Z,14Z,17Z)-eicosatrienoylcarnitine [cytosol] + L-carnitine [endoplasmic reticulum] <=> (11Z,14Z,17Z)-eicosatrienoylcarnitine [endoplasmic reticulum] + L-carnitine [cytosol]
   Genes: 29726

2516. RCR20431
   L-carnitine [cytosol] + ocosatetraenoylcarnitine [mitochondrion] <=> L-carnitine [mitochondrion] + ocosatetraenoylcarnitine [cytosol]
   Genes: 24904 or 314441 or 117035 or 64037 or 192273 or 171397

2517. RCR20432
   (4Z,7Z,10Z,13Z,16Z)-docosapentaenoylcarnitine [cytosol] + L-carnitine [mitochondrion] <=> (4Z,7Z,10Z,13Z,16Z)-docosapentaenoylcarnitine [mitochondrion] + L-carnitine [cytosol]
   Genes: 24904 or 314441 or 117035 or 64037 or 192273 or 171397

2518. RCR20433
   eicosadienoylcarnitine [mitochondrion] + L-carnitine [cytosol] <=> eicosadienoylcarnitine [cytosol] + L-carnitine [mitochondrion]
   Genes: 24904 or 314441 or 117035 or 64037 or 192273 or 171397

2519. RCR20490
   eicosadienoylcarnitine [endoplasmic reticulum] + L-carnitine [cytosol] <=> eicosadienoylcarnitine [cytosol] + L-carnitine [endoplasmic reticulum]
   Genes: 29726

2520. RCR20481
   13,16,19-docosatrienoylcarnitine [cytosol] + L-carnitine [endoplasmic reticulum] <=> 13,16,19-docosatrienoylcarnitine [endoplasmic reticulum] + L-carnitine [cytosol]
   Genes: 29726

2521. RCR20434
   (13Z,16Z)-docosadienoylcarnitine [cytosol] + L-carnitine [mitochondrion] <=> (13Z,16Z)-docosadienoylcarnitine [mitochondrion] + L-carnitine [cytosol]
   Genes: 24904 or 314441 or 117035 or 64037 or 192273 or 171397

2522. RCR20435
   10,13,16-docosatrienoylcarnitine [cytosol] + L-carnitine [mitochondrion] <=> 10,13,16-docosatrienoylcarnitine [mitochondrion] + L-carnitine [cytosol]
   Genes: 24904 or 314441 or 117035 or 64037 or 192273 or 171397

2523. RCR20436
   4,8-dimethylnonanoylcarnitine [cytosol] + L-carnitine [mitochondrion] <=> 4,8-dimethylnonanoylcarnitine [mitochondrion] + L-carnitine [cytosol]

2524. RCR20437
   2,6-dimethylheptanoyl-carnitine [cytosol] + L-carnitine [mitochondrion] <=> 2,6-dimethylheptanoyl-carnitine [mitochondrion] + L-carnitine [cytosol]

2525. RCR20482
   10,13,16,19-docosatetraenoylcarnitine [cytosol] + L-carnitine [endoplasmic reticulum] <=> 10,13,16,19-docosatetraenoylcarnitine [endoplasmic reticulum] + L-carnitine [cytosol]
   Genes: 29726

2526. RCR20483
   12,15,18,21-tetracosatetraenoylcarnitine [cytosol] + L-carnitine [endoplasmic reticulum] <=> 12,15,18,21-tetracosatetraenoylcarnitine [endoplasmic reticulum] + L-carnitine [cytosol]
   Genes: 29726

2527. RCR20484
   L-carnitine [cytosol] + linoleic-carnitine [endoplasmic reticulum] <=> L-carnitine [endoplasmic reticulum] + linoleic-carnitine [cytosol]
   Genes: 29726

2528. RCR20488
   L-carnitine [cytosol] + ocosatetraenoylcarnitine [endoplasmic reticulum] <=> L-carnitine [endoplasmic reticulum] + ocosatetraenoylcarnitine [cytosol]
   Genes: 29726

2529. RCR20489
   (4Z,7Z,10Z,13Z,16Z)-docosapentaenoylcarnitine [cytosol] + L-carnitine [endoplasmic reticulum] <=> (4Z,7Z,10Z,13Z,16Z)-docosapentaenoylcarnitine [endoplasmic reticulum] + L-carnitine [cytosol]
   Genes: 29726

2530. RCR20491
   (13Z,16Z)-docosadienoylcarnitine [cytosol] + L-carnitine [endoplasmic reticulum] <=> (13Z,16Z)-docosadienoylcarnitine [endoplasmic reticulum] + L-carnitine [cytosol]
   Genes: 29726

2531. RCR20492
   10,13,16-docosatrienoylcarnitine [cytosol] + L-carnitine [endoplasmic reticulum] <=> 10,13,16-docosatrienoylcarnitine [endoplasmic reticulum] + L-carnitine [cytosol]
   Genes: 29726

2532. RCR20493
   L-carnitine [cytosol] + tricosanoylcarnitine [endoplasmic reticulum] <=> L-carnitine [endoplasmic reticulum] + tricosanoylcarnitine [cytosol]
   Genes: 29726

2533. RCR20494
   L-carnitine [cytosol] + tetracosanoylcarnitine [endoplasmic reticulum] <=> L-carnitine [endoplasmic reticulum] + tetracosanoylcarnitine [cytosol]
   Genes: 29726

2534. RCR20495
   (15Z)-tetracosenoylcarnitine [cytosol] + L-carnitine [endoplasmic reticulum] <=> (15Z)-tetracosenoylcarnitine [endoplasmic reticulum] + L-carnitine [cytosol]
   Genes: 29726

2535. RCR20496
   hexacosanoylcarnitine [endoplasmic reticulum] + L-carnitine [cytosol] <=> hexacosanoylcarnitine [cytosol] + L-carnitine [endoplasmic reticulum]
   Genes: 29726

2536. RCR20497
   hexacosenoylcarnitine [endoplasmic reticulum] + L-carnitine [cytosol] <=> hexacosenoylcarnitine [cytosol] + L-carnitine [endoplasmic reticulum]
   Genes: 29726

2537. RCR20498
   (9Z,12Z,15Z,18Z,21Z)-tetracosapentaenoylcarnitine [cytosol] + L-carnitine [endoplasmic reticulum] <=> (9Z,12Z,15Z,18Z,21Z)-tetracosapentaenoylcarnitine [endoplasmic reticulum] + L-carnitine [cytosol]
   Genes: 29726

2538. RCR20499
   (9Z,12Z,15Z,18Z)-tetracosatetraenoylcarnitine [cytosol] + L-carnitine [endoplasmic reticulum] <=> (9Z,12Z,15Z,18Z)-tetracosatetraenoylcarnitine [endoplasmic reticulum] + L-carnitine [cytosol]
   Genes: 29726

2539. RCR20500
   (6Z,9Z,12Z,15Z,18Z)-tetracosapentaenoylcarnitine [cytosol] + L-carnitine [endoplasmic reticulum] <=> (6Z,9Z,12Z,15Z,18Z)-tetracosapentaenoylcarnitine [endoplasmic reticulum] + L-carnitine [cytosol]
   Genes: 29726

2540. RCR20501
   (6Z,9Z,12Z,15Z,18Z,21Z)-tetracosahexaenoylcarnitine [cytosol] + L-carnitine [endoplasmic reticulum] <=> (6Z,9Z,12Z,15Z,18Z,21Z)-tetracosahexaenoylcarnitine [endoplasmic reticulum] + L-carnitine [cytosol]
   Genes: 29726

2541. RCR21049
   L-carnitine [cytosol] + octadecenoylcarnitine(7) [endoplasmic reticulum] <=> L-carnitine [endoplasmic reticulum] + octadecenoylcarnitine(7) [cytosol]
   Genes: 29726

2542. RCR40298
   L-carnitine [cytosol] <=> L-carnitine [compartment s]
   Genes: 29726 or 64037
   Evidence: PMID 12827517, 12883891, 9933568

2543. RCR41575
   L-carnitine [compartment s] + Na+ [compartment s] => L-carnitine [cytosol] + Na+ [cytosol]
   Genes: 29726 or 310732 or 682934
   Evidence: PMID 12883891

2544. RCR20006
   cholesterol [compartment l] <=> cholesterol [endoplasmic reticulum]
   Evidence: PMID 10772724, 12856181

2545. RCR20028
   cholesterol [cytosol] <=> cholesterol [endoplasmic reticulum]
   Evidence: PMID 11229876

2546. RCR40060
   2 ATP [endoplasmic reticulum] + cholesterol [endoplasmic reticulum] + 2 H2O [endoplasmic reticulum] => 2 ADP [endoplasmic reticulum] + cholesterol [compartment s] + 2 Pi [endoplasmic reticulum]
   Evidence: PMID 15209530

2547. RCR40058
   cholesterol [cytosol] <=> cholesterol [compartment s]
   Genes: 432367

2548. RCR20027
   cholesterol [cytosol] <=> cholesterol [compartment l]
   Genes: 266732 or 64474
   Evidence: PMID 10772724, 12856181

2549. RCR20074
   cholesterol [compartment l] <=> cholesterol [mitochondrion]
   Genes: 363675
   Evidence: PMID 12070139, 12370263, 12770731

2550. RCR20073
   cholesterol [cytosol] <=> cholesterol [mitochondrion]
   Evidence: PMID 12370263, 12770731

2551. RCR20057
   ADP [mitochondrion] + dCDP [cytosol] => ADP [cytosol] + dCDP [mitochondrion]
   Genes: 303676
   Evidence: PMID 11226231

2552. RCR20079
   dATP [cytosol] + dCDP [mitochondrion] => dATP [mitochondrion] + dCDP [cytosol]
   Genes: 303676
   Evidence: PMID 11226231

2553. RCR20058
   ATP [mitochondrion] + dCDP [cytosol] => ATP [cytosol] + dCDP [mitochondrion]
   Genes: 303676
   Evidence: PMID 11226231

2554. RCR20121
   dADP [mitochondrion] + dCDP [cytosol] <=> dADP [cytosol] + dCDP [mitochondrion]
   Genes: 303676
   Evidence: PMID 11226231

2555. RCR20118
   ATP [mitochondrion] + dADP [cytosol] => ATP [cytosol] + dADP [mitochondrion]
   Genes: 303676
   Evidence: PMID 14598172, 11226231

2556. RCR20122
   dADP [mitochondrion] + dATP [cytosol] => dADP [cytosol] + dATP [mitochondrion]
   Genes: 303676
   Evidence: PMID 11226231

2557. RCR20119
   ADP [mitochondrion] + dADP [cytosol] => ADP [cytosol] + dADP [mitochondrion]
   Genes: 303676
   Evidence: PMID 14598172, 11226231

2558. RCR20142
   dADP [mitochondrion] + dCTP [cytosol] => dADP [cytosol] + dCTP [mitochondrion]
   Genes: 303676
   Evidence: PMID 11226231

2559. RCR20183
   dADP [mitochondrion] + dGDP [cytosol] <=> dADP [cytosol] + dGDP [mitochondrion]
   Genes: 303676
   Evidence: PMID 11226231

2560. RCR20187
   dADP [cytosol] + dTDP [mitochondrion] <=> dADP [mitochondrion] + dTDP [cytosol]
   Genes: 303676
   Evidence: PMID 11226231

2561. RCR20145
   dADP [mitochondrion] + dGTP [cytosol] => dADP [cytosol] + dGTP [mitochondrion]
   Genes: 303676
   Evidence: PMID 11226231

2562. RCR20637
   dADP [cytosol] + dUDP [mitochondrion] <=> dADP [mitochondrion] + dUDP [cytosol]
   Genes: 303676
   Evidence: PMID 11226231

2563. RCR20280
   dADP [mitochondrion] + dUTP [cytosol] => dADP [cytosol] + dUTP [mitochondrion]
   Genes: 303676
   Evidence: PMID 11226231

2564. RCR20286
   dADP [mitochondrion] + dTTP [cytosol] => dADP [cytosol] + dTTP [mitochondrion]
   Genes: 303676
   Evidence: PMID 11226231

2565. RCR20065
   dUDP [cytosol] <=> dUDP [nucleus]

2566. RCR20614
   ATP [mitochondrion] + dUDP [cytosol] => ATP [cytosol] + dUDP [mitochondrion]
   Genes: 303676
   Evidence: PMID 14598172, 11226231

2567. RCR20635
   dTDP [cytosol] + dUDP [mitochondrion] <=> dTDP [mitochondrion] + dUDP [cytosol]
   Genes: 303676
   Evidence: PMID 11226231

2568. RCR20186
   dGDP [cytosol] + dTDP [mitochondrion] <=> dGDP [mitochondrion] + dTDP [cytosol]
   Genes: 303676
   Evidence: PMID 11226231

2569. RCR20189
   dCDP [mitochondrion] + dGDP [cytosol] <=> dCDP [cytosol] + dGDP [mitochondrion]
   Genes: 303676
   Evidence: PMID 11226231

2570. RCR20188
   dCDP [cytosol] + dTDP [mitochondrion] <=> dCDP [mitochondrion] + dTDP [cytosol]
   Genes: 303676
   Evidence: PMID 11226231

2571. RCR20141
   dCDP [mitochondrion] + dCTP [cytosol] => dCDP [cytosol] + dCTP [mitochondrion]
   Genes: 303676
   Evidence: PMID 11226231

2572. RCR20638
   dCDP [cytosol] + dUDP [mitochondrion] <=> dCDP [mitochondrion] + dUDP [cytosol]
   Genes: 303676
   Evidence: PMID 11226231

2573. RCR20146
   dCDP [mitochondrion] + dGTP [cytosol] => dCDP [cytosol] + dGTP [mitochondrion]
   Genes: 303676
   Evidence: PMID 11226231

2574. RCR20281
   dCDP [mitochondrion] + dUTP [cytosol] => dCDP [cytosol] + dUTP [mitochondrion]
   Genes: 303676
   Evidence: PMID 11226231

2575. RCR20287
   dCDP [mitochondrion] + dTTP [cytosol] => dCDP [cytosol] + dTTP [mitochondrion]
   Genes: 303676
   Evidence: PMID 11226231

2576. RCR20615
   ADP [mitochondrion] + dUDP [cytosol] => ADP [cytosol] + dUDP [mitochondrion]
   Genes: 303676
   Evidence: PMID 14598172, 11226231

2577. RCR20636
   dGDP [cytosol] + dUDP [mitochondrion] <=> dGDP [mitochondrion] + dUDP [cytosol]
   Genes: 303676
   Evidence: PMID 11226231

2578. RCR20190
   dCTP [cytosol] + dGDP [mitochondrion] => dCTP [mitochondrion] + dGDP [cytosol]
   Genes: 303676
   Evidence: PMID 11226231

2579. RCR20179
   ATP [mitochondrion] + dGDP [cytosol] => ATP [cytosol] + dGDP [mitochondrion]
   Genes: 303676
   Evidence: PMID 14598172, 11226231

2580. RCR20193
   dGDP [mitochondrion] + dGTP [cytosol] => dGDP [cytosol] + dGTP [mitochondrion]
   Genes: 303676
   Evidence: PMID 11226231

2581. RCR20180
   ADP [mitochondrion] + dGDP [cytosol] => ADP [cytosol] + dGDP [mitochondrion]
   Genes: 303676
   Evidence: PMID 14598172

2582. RCR20194
   dATP [cytosol] + dGDP [mitochondrion] => dATP [mitochondrion] + dGDP [cytosol]
   Genes: 303676
   Evidence: PMID 11226231

2583. RCR20279
   dGDP [mitochondrion] + dUTP [cytosol] => dGDP [cytosol] + dUTP [mitochondrion]
   Genes: 303676
   Evidence: PMID 11226231

2584. RCR20285
   dGDP [mitochondrion] + dTTP [cytosol] => dGDP [cytosol] + dTTP [mitochondrion]
   Genes: 303676
   Evidence: PMID 11226231

2585. RCR20639
   dUDP [mitochondrion] + dUTP [cytosol] => dUDP [cytosol] + dUTP [mitochondrion]
   Genes: 303676
   Evidence: PMID 11226231

2586. RCR20640
   dTTP [cytosol] + dUDP [mitochondrion] => dTTP [mitochondrion] + dUDP [cytosol]
   Genes: 303676
   Evidence: PMID 11226231

2587. RCR20641
   dATP [cytosol] + dUDP [mitochondrion] => dATP [mitochondrion] + dUDP [cytosol]
   Genes: 303676
   Evidence: PMID 11226231

2588. RCR20642
   dCTP [cytosol] + dUDP [mitochondrion] => dCTP [mitochondrion] + dUDP [cytosol]
   Genes: 303676
   Evidence: PMID 11226231

2589. RCR20643
   dGTP [cytosol] + dUDP [mitochondrion] => dGTP [mitochondrion] + dUDP [cytosol]
   Genes: 303676
   Evidence: PMID 11226231

2590. RCR20184
   ATP [mitochondrion] + dTDP [cytosol] => ATP [cytosol] + dTDP [mitochondrion]
   Genes: 303676
   Evidence: PMID 11226231

2591. RCR20191
   dATP [cytosol] + dTDP [mitochondrion] => dATP [mitochondrion] + dTDP [cytosol]
   Genes: 303676
   Evidence: PMID 11226231

2592. RCR20185
   ADP [mitochondrion] + dTDP [cytosol] => ADP [cytosol] + dTDP [mitochondrion]
   Genes: 303676
   Evidence: PMID 11226231

2593. RCR20192
   dGTP [cytosol] + dTDP [mitochondrion] => dGTP [mitochondrion] + dTDP [cytosol]
   Genes: 303676
   Evidence: PMID 11226231

2594. RCR20743
   dTDP [cytosol] <=> dTDP [nucleus]

2595. RCR20278
   dTDP [mitochondrion] + dUTP [cytosol] => dTDP [cytosol] + dUTP [mitochondrion]
   Genes: 303676
   Evidence: PMID 11226231

2596. RCR20284
   dTDP [mitochondrion] + dTTP [cytosol] => dTDP [cytosol] + dTTP [mitochondrion]
   Genes: 303676
   Evidence: PMID 11226231

2597. RCR20158
   triiodothyronine [cytosol] <=> triiodothyronine [endoplasmic reticulum]

2598. RCR20226
   activation-ppara [nucleus] => activation-ppara [cytosol]
   Evidence: PMID 12505311, 14999402, 19710929, 17604218, 16476485, 18288277, 16503871, 10529898, 11330046

2599. RCR20227
   activation-ppara [cytosol] => activation-ppara [nucleus]
   Evidence: PMID 12505311, 14999402, 19710929, 17604218, 16476485, 18288277, 16503871, 10529898, 11330046

2600. RCR21051
   activation-ppara [cytosol] => activation-ppara [endoplasmic reticulum]
   Evidence: PMID 12505311, 14999402, 19710929, 17604218, 16476485, 18288277, 16503871, 10529898, 11330046

2601. RCR21052
   activation-ppara [cytosol] => activation-ppara [mitochondrion]
   Genes: 24158 or 25288 or 25413 or 25757 or 65155 or 24450
   Evidence: PMID 12505311, 14999402, 19710929, 17604218, 16476485, 18288277, 16503871, 10529898, 11330046

2602. RCR21053
   activation-ppara [cytosol] => activation-ppara [compartment p]
   Genes: 50681 or 85249
   Evidence: PMID 12505311, 14999402, 19710929, 17604218, 16476485, 18288277, 16503871, 10529898, 11330046

2603. RCR40953
   activation-ppara [cytosol] => activation-ppara [compartment s]
   Genes: 24179 or 24891 or 25081 or 362850 or 140638 or 25649 or 64032 or 29184 or 313210 or 499985
   Evidence: PMID 12505311, 14999402, 19710929, 17604218, 16476485, 18288277, 16503871, 10529898, 11330046

2604. RCR20228
   7alpha,12alpha-dihydroxycholest-4-en-3-one [endoplasmic reticulum] + 2 ATP [endoplasmic reticulum] + 2 H2O [endoplasmic reticulum] => 7alpha,12alpha-dihydroxycholest-4-en-3-one [cytosol] + 2 ADP [endoplasmic reticulum] + 2 Pi [endoplasmic reticulum]
   Evidence: PMID 12543708